1321783.0 (lanl/friendlyNets): Starch and sucrose metabolism
Organism: Peptostreptococcaceae bacterium oral taxon 113
5 reactions and 4 genes.
The model file names no subsystems; reactions are grouped by the subsystem or pathway that their identifiers have in BiGG, VMH, KEGG or MetaCyc, so a group may be only a fragment of its pathway.

1. ATP:alpha-D-glucose-1-phosphate adenylyltransferase (rxn00695_c0), EC 2.7.7.27
   ATP + Glucose-1-phosphate => ADPglucose + PPi  (cytosol)
   Genes: ERJ84757.1 and ERJ84756.1

2. Maltose:phosphate 1-beta-D-glucosyltransferase (rxn01132_c0), EC 2.4.1.8
   Phosphate + Maltose <=> beta-D-Glucose 1-phosphate + D-Glucose  (cytosol)
   Genes: ERJ84536.1

3. Amylomaltase (maltotetraose) (rxn08127_c0), EC 2.4.1.25, 2.4.1.8, 3.2.1.20
   Maltose + Maltotetraose <=> D-Glucose + Maltopentaose  (cytosol)
   Genes: ERJ85221.1

4. Amylomaltase (maltopentaose) (rxn08128_c0), EC 2.4.1.25, 2.4.1.8, 3.2.1.20
   Maltose + Maltopentaose <=> Maltohexaose + D-Glucose  (cytosol)
   Genes: ERJ85221.1

5. Amylomaltase (maltotriose) (rxn08126_c0), EC 2.4.1.25, 2.4.1.8, 3.2.1.20
   Amylotriose + Maltose <=> D-Glucose + Maltotetraose  (cytosol)
   Genes: ERJ85221.1